One subsystem of EMBL GEMs Vibrio campbellii ATCC BAA 1116 ATCC BAA 1116 BB120, a genome-scale metabolic model of Vibrio campbellii ATCC BAA 1116 ATCC BAA 1116 BB120: 216 reactions and 23 genes (part 1 of 2).
The model file names no subsystems; reactions are grouped by the subsystem or pathway that their identifiers have in BiGG, VMH, KEGG or MetaCyc, so a group may be only a fragment of its pathway.

- Dodecanoyl-ACP (n-C12:0ACP) + H+ + Phosphate → Acyl carrier protein + Dodecanoly-phosphate (n-C12:0) in the cytosol. Acyl-(acyl carrier protein):phosphate acyltransferase (C12:0), encoded by acpP [WP_004406112_1] and plsX [WP_038889875_1].
- Dodecanoly-phosphate (n-C12:0) + Glycerol 3-phosphate → 1-dodecanoyl-sn-glycerol 3-phosphate + H+ + Phosphate in the cytosol. Acyl-phosphate:glycerol-3-phosphate acyltransferase (C12:0), encoded by plsY [WP_005528783_1].
- 1-dodecanoyl-sn-glycerol 3-phosphate + Dodecanoyl-ACP (n-C12:0ACP) → Acyl carrier protein + 1,2-didodecanoyl-sn-glycerol 3-phosphate in the cytosol. 1-tetradecanoyl-sn-glycerol 3-phosphate O-acyltransferase (n-C12:0) (EC 2.3.1.51), encoded by WP_012128973.1.
- CTP + H+ + 1,2-didodecanoyl-sn-glycerol 3-phosphate → CDP-1,2-didodecanoylglycerol + Diphosphate in the cytosol. CDP-diacylglycerol synthetase (n-C12:0) (EC 2.7.7.41), encoded by C1N50_RS04180 [WP_012128695_1].
- CDP-1,2-didodecanoylglycerol + Glycerol 3-phosphate → CMP + H+ + Phosphatidylglycerophosphate (didodecanoyl, n-C12:0) in the cytosol. Phosphatidylglycerol synthase (n-C12:0) (EC 2.7.8.5), encoded by pgsA [WP_005530466_1].
- H2O + Phosphatidylglycerophosphate (didodecanoyl, n-C12:0) → Phosphatidylglycerol (didodecanoyl, n-C12:0) + Phosphate in the cytosol. Phosphatidylglycerol phosphate phosphatase (n-C14:0) (EC 3.1.3.27), encoded by WP_012127161.1 or WP_012130200.1.
- CDP-1,2-didodecanoylglycerol + L-Serine → CMP + H+ + Phosphatidylserine (didodecanoyl, n-C12:0) in the cytosol. Phosphatidylserine syntase (n-C12:0) (EC 2.7.8.8), encoded by pssA [WP_012126555_1].
- H+ + Phosphatidylserine (didodecanoyl, n-C12:0) → CO2 + Phosphatidylethanolamine (didodecanoyl, n-C12:0) in the cytosol. Phosphatidylserine decarboxylase (n-C12:0) (EC 4.1.1.65), encoded by WP_012126480.1.
- H2O + 1,2-didodecanoyl-sn-glycerol 3-phosphate → 1,2-Diacyl-sn-glycerol (didodecanoyl, n-C12:0) + Phosphate in the cytosol. Phosphatidate phosphatase (n-C12:0), encoded by WP_012130200.1.
- 1,2-Diacyl-sn-glycerol (didodecanoyl, n-C12:0) + ATP → ADP + H+ + 1,2-didodecanoyl-sn-glycerol 3-phosphate in the cytosol. Diacylglycerol kinase (n-C12:0), encoded by WP_011999519.1 or WP_012126820.1.
- Dodecanoly-phosphate (n-C12:0) + H2O → Dodecanoate (n-C12:0) + 2 H+ + Phosphate in the cytosol. Acylphosphatase (C12:0), encoded by WP_005532394.1.
- 2-Acyl-sn-glycero-3-phosphoethanolamine (n-C12:0) + ATP + Dodecanoate (n-C12:0) → AMP + Phosphatidylethanolamine (didodecanoyl, n-C12:0) + Diphosphate in the cytosol. 2-acyl-glycerophospho-ethanolamine acyltransferase (n-C12:0), encoded by WP_012127327.1.
- 2-Acyl-sn-glycero-3-phosphoglycerol (n-C12:0) + ATP + Dodecanoate (n-C12:0) → AMP + Phosphatidylglycerol (didodecanoyl, n-C12:0) + Diphosphate in the cytosol. 2-acyl-glycerophospho-glycerol acyltransferase (n-C12:0), encoded by WP_012127327.1.
- H+ + Myristoyl-ACP (n-C14:0ACP) + Phosphate → Acyl carrier protein + Tetradecanoyl-phosphate (n-C14:0) in the cytosol. Acyl-(acyl carrier protein):phosphate acyltransferase (C14:0), encoded by acpP [WP_004406112_1] and plsX [WP_038889875_1].
- Glycerol 3-phosphate + Tetradecanoyl-phosphate (n-C14:0) → 1-tetradecanoyl-sn-glycerol 3-phosphate + H+ + Phosphate in the cytosol. Acyl-phosphate:glycerol-3-phosphate acyltransferase (C14:0), encoded by plsY [WP_005528783_1].
- 1-tetradecanoyl-sn-glycerol 3-phosphate + Myristoyl-ACP (n-C14:0ACP) → Acyl carrier protein + 1,2-ditetradecanoyl-sn-glycerol 3-phosphate in the cytosol. 1-tetradecanoyl-sn-glycerol 3-phosphate O-acyltransferase (n-C14:0) (EC 2.3.1.51), encoded by WP_012128973.1.
- CTP + H+ + 1,2-ditetradecanoyl-sn-glycerol 3-phosphate → CDP-1,2-ditetradecanoylglycerol + Diphosphate in the cytosol. CDP-diacylglycerol synthetase (n-C14:0) (EC 2.7.7.41), encoded by C1N50_RS04180 [WP_012128695_1].
- CDP-1,2-ditetradecanoylglycerol + Glycerol 3-phosphate → CMP + H+ + Phosphatidylglycerophosphate (ditetradecanoyl, n-C14:0) in the cytosol. Phosphatidylglycerol synthase (n-C14:0), encoded by pgsA [WP_005530466_1].
- H2O + Phosphatidylglycerophosphate (ditetradecanoyl, n-C14:0) → Phosphatidylglycerol (ditetradecanoyl, n-C14:0) + Phosphate in the cytosol. Phosphatidylglycerol phosphate phosphatase (n-C14:0), encoded by WP_012127161.1 or WP_012130200.1.
- CDP-1,2-ditetradecanoylglycerol + L-Serine → CMP + H+ + Phosphatidylserine (ditetradecanoyl, n-C14:0) in the cytosol. Phosphatidylserine syntase (n-C14:0), encoded by pssA [WP_012126555_1].
- H+ + Phosphatidylserine (ditetradecanoyl, n-C14:0) → CO2 + Phosphatidylethanolamine (ditetradecanoyl, n-C14:0) in the cytosol. Phosphatidylserine decarboxylase (n-C14:0), encoded by WP_012126480.1.
- H2O + 1,2-ditetradecanoyl-sn-glycerol 3-phosphate → 1,2-Diacyl-sn-glycerol (ditetradecanoyl, n-C14:0) + Phosphate in the cytosol. Phosphatidate phosphatase (n-C14:0), encoded by WP_012130200.1.
- 1,2-Diacyl-sn-glycerol (ditetradecanoyl, n-C14:0) + ATP → ADP + H+ + 1,2-ditetradecanoyl-sn-glycerol 3-phosphate in the cytosol. Diacylglycerol kinase (n-C14:0), encoded by WP_011999519.1 or WP_012126820.1.
- H2O + Tetradecanoyl-phosphate (n-C14:0) → 2 H+ + Phosphate + Tetradecanoate (n-C14:0) in the cytosol. Acylphosphatase (C14:0), encoded by WP_005532394.1.
- 2-Acyl-sn-glycero-3-phosphoethanolamine (n-C14:0) + ATP + Tetradecanoate (n-C14:0) → AMP + Phosphatidylethanolamine (ditetradecanoyl, n-C14:0) + Diphosphate in the cytosol. 2-acyl-glycerophospho-ethanolamine acyltransferase (n-C14:0), encoded by WP_012127327.1.
- 2-Acyl-sn-glycero-3-phosphoglycerol (n-C14:0) + ATP + Tetradecanoate (n-C14:0) → AMP + Phosphatidylglycerol (ditetradecanoyl, n-C14:0) + Diphosphate in the cytosol. 2-acyl-glycerophospho-glycerol acyltransferase (n-C14:0), encoded by WP_012127327.1.
- H+ + Phosphate + Cis-tetradec-7-enoyl-[acyl-carrier protein] (n-C14:1) → Acyl carrier protein + Tetradecanoyl-phosphate (n-C14:1) in the cytosol. Acyl-(acyl carrier protein):phosphate acyltransferase (C14:1), encoded by acpP [WP_004406112_1] and plsX [WP_038889875_1].
- Glycerol 3-phosphate + Tetradecanoyl-phosphate (n-C14:1) → 1-tetradec-7-enoyl-sn-glycerol 3-phosphate + H+ + Phosphate in the cytosol. Acyl-phosphate:glycerol-3-phosphate acyltransferase (C14:1), encoded by plsY [WP_005528783_1].
- 1-tetradec-7-enoyl-sn-glycerol 3-phosphate + Cis-tetradec-7-enoyl-[acyl-carrier protein] (n-C14:1) → Acyl carrier protein + 1,2-ditetradec-7-enoyl-sn-glycerol 3-phosphate in the cytosol. 1-tetradec-7-enoyl-sn-glycerol 3-phosphate O-acyltransferase (n-C14:1) (EC 2.3.1.51), encoded by WP_012128973.1.
- CTP + H+ + 1,2-ditetradec-7-enoyl-sn-glycerol 3-phosphate → CDP-1,2-ditetradec-7-enoylglycerol + Diphosphate in the cytosol. CDP-diacylglycerol synthetase (n-C14:1) (EC 2.7.7.41), encoded by C1N50_RS04180 [WP_012128695_1].
- CDP-1,2-ditetradec-7-enoylglycerol + Glycerol 3-phosphate → CMP + H+ + Phosphatidylglycerophosphate (ditetradec-7-enoyl, n-C14:1) in the cytosol. Phosphatidylglycerol synthase (n-C14:1), encoded by pgsA [WP_005530466_1].
- H2O + Phosphatidylglycerophosphate (ditetradec-7-enoyl, n-C14:1) → Phosphatidylglycerol (ditetradec-7-enoyl, n-C14:1) + Phosphate in the cytosol. Phosphatidylglycerol phosphate phosphatase (n-C14:1), encoded by WP_012127161.1 or WP_012130200.1.
- CDP-1,2-ditetradec-7-enoylglycerol + L-Serine → CMP + H+ + Phosphatidylserine (ditetradec-7-enoyl, n-C14:1) in the cytosol. Phosphatidylserine syntase (n-C14:1), encoded by pssA [WP_012126555_1].
- H+ + Phosphatidylserine (ditetradec-7-enoyl, n-C14:1) → CO2 + Phosphatidylethanolamine (ditetradec-7-enoyl, n-C14:1) in the cytosol. Phosphatidylserine decarboxylase (n-C14:1), encoded by WP_012126480.1.
- H2O + 1,2-ditetradec-7-enoyl-sn-glycerol 3-phosphate → 1,2-Diacyl-sn-glycerol (ditetradec-7-enoyl, n-C14:1) + Phosphate in the cytosol. Phosphatidate phosphatase (n-C14:1), encoded by WP_012130200.1.
- 1,2-Diacyl-sn-glycerol (ditetradec-7-enoyl, n-C14:1) + ATP → ADP + H+ + 1,2-ditetradec-7-enoyl-sn-glycerol 3-phosphate in the cytosol. Diacylglycerol kinase (n-C14:1), encoded by WP_011999519.1 or WP_012126820.1.
- H2O + Tetradecanoyl-phosphate (n-C14:1) → 2 H+ + Phosphate + Tetradecenoate (n-C14:1) in the cytosol. Acylphosphatase (C14:1), encoded by WP_005532394.1.
- 2-Acyl-sn-glycero-3-phosphoethanolamine (n-C14:1) + ATP + Tetradecenoate (n-C14:1) → AMP + Phosphatidylethanolamine (ditetradec-7-enoyl, n-C14:1) + Diphosphate in the cytosol. 2-acyl-glycerophospho-ethanolamine acyltransferase (n-C14:1), encoded by WP_012127327.1.
- 2-Acyl-sn-glycero-3-phosphoglycerol (n-C14:1) + ATP + Tetradecenoate (n-C14:1) → AMP + Phosphatidylglycerol (ditetradec-7-enoyl, n-C14:1) + Diphosphate in the cytosol. 2-acyl-glycerophospho-glycerol acyltransferase (n-C14:1), encoded by WP_012127327.1.
- H+ + Palmitoyl-ACP (n-C16:0ACP) + Phosphate → Acyl carrier protein + Hexadecanoyl-phosphate (n-C16:0) in the cytosol. Acyl-(acyl carrier protein):phosphate acyltransferase (C16:0), encoded by acpP [WP_004406112_1] and plsX [WP_038889875_1].
- Glycerol 3-phosphate + Hexadecanoyl-phosphate (n-C16:0) → 1-hexadecanoyl-sn-glycerol 3-phosphate + H+ + Phosphate in the cytosol. Acyl-phosphate:glycerol-3-phosphate acyltransferase (C16:0), encoded by plsY [WP_005528783_1].
- 1-hexadecanoyl-sn-glycerol 3-phosphate + Palmitoyl-ACP (n-C16:0ACP) → Acyl carrier protein + 1,2-dihexadecanoyl-sn-glycerol 3-phosphate in the cytosol. 1-hexadecanoyl-sn-glycerol 3-phosphate O-acyltransferase (n-C16:0) (EC 2.3.1.51), encoded by WP_012128973.1.
- CTP + H+ + 1,2-dihexadecanoyl-sn-glycerol 3-phosphate → CDP-1,2-dihexadecanoylglycerol + Diphosphate in the cytosol. CDP-diacylglycerol synthetase (n-C16:0) (EC 2.7.7.41), encoded by C1N50_RS04180 [WP_012128695_1].
- CDP-1,2-dihexadecanoylglycerol + Myo-Inositol → CMP + H+ + Phosphatidyl 1D myo inositol in the cytosol. CDPPT160, no gene assigned.
- CDP-1,2-dihexadecanoylglycerol + Glycerol 3-phosphate → CMP + H+ + Phosphatidylglycerophosphate (dihexadecanoyl, n-C16:0) in the cytosol. Phosphatidylglycerol synthase (n-C16:0) (EC 2.7.8.5), encoded by pgsA [WP_005530466_1].
- H2O + Phosphatidylglycerophosphate (dihexadecanoyl, n-C16:0) → Phosphatidylglycerol (dihexadecanoyl, n-C16:0) + Phosphate in the cytosol. Phosphatidylglycerol phosphate phosphatase (n-C16:0) (EC 3.1.3.27), encoded by WP_012127161.1 or WP_012130200.1.
- CDP-1,2-dihexadecanoylglycerol + L-Serine → CMP + H+ + Phosphatidylserine (dihexadecanoyl, n-C16:0) in the cytosol. Phosphatidylserine syntase (n-C16:0) (EC 2.7.8.8), encoded by pssA [WP_012126555_1].
- H+ + Phosphatidylserine (dihexadecanoyl, n-C16:0) → CO2 + Phosphatidylethanolamine (dihexadecanoyl, n-C16:0) in the cytosol. Phosphatidylserine decarboxylase (n-C16:0) (EC 4.1.1.65), encoded by WP_012126480.1.
- H2O + 1,2-dihexadecanoyl-sn-glycerol 3-phosphate → 1,2-Diacyl-sn-glycerol (dihexadecanoyl, n-C16:0) + Phosphate in the cytosol. Phosphatidate phosphatase (n-C16:0) (EC 3.1.3.4), encoded by WP_012130200.1.
- 1,2-Diacyl-sn-glycerol (dihexadecanoyl, n-C16:0) + ATP → ADP + H+ + 1,2-dihexadecanoyl-sn-glycerol 3-phosphate in the cytosol. Diacylglycerol kinase (n-C16:0) (EC 2.7.1.107), encoded by WP_011999519.1 or WP_012126820.1.
- H2O + Hexadecanoyl-phosphate (n-C16:0) → 2 H+ + Hexadecanoate (n-C16:0) + Phosphate in the cytosol. Acylphosphatase (C16:0), encoded by WP_005532394.1.
- 2-Acyl-sn-glycero-3-phosphoethanolamine (n-C16:0) + ATP + Hexadecanoate (n-C16:0) → AMP + Phosphatidylethanolamine (dihexadecanoyl, n-C16:0) + Diphosphate in the cytosol. 2-acyl-glycerophospho-ethanolamine acyltransferase (n-C16:0) (EC 2.3.1.40), encoded by WP_012127327.1.
- 2-Acyl-sn-glycero-3-phosphoglycerol (n-C16:0) + ATP + Hexadecanoate (n-C16:0) → AMP + Phosphatidylglycerol (dihexadecanoyl, n-C16:0) + Diphosphate in the cytosol. 2-acyl-glycerophospho-glycerol acyltransferase (n-C16:0), encoded by WP_012127327.1.
- H+ + Cis-hexadec-9-enoyl-[acyl-carrier protein] (n-C16:1) + Phosphate → Acyl carrier protein + Hexadecanoyl-phosphate (n-C16:1) in the cytosol. Acyl-(acyl carrier protein):phosphate acyltransferase (C16:1), encoded by acpP [WP_004406112_1] and plsX [WP_038889875_1].
- Glycerol 3-phosphate + Hexadecanoyl-phosphate (n-C16:1) → 1-hexadec-9-enoyl-sn-glycerol 3-phosphate + H+ + Phosphate in the cytosol. Acyl-phosphate:glycerol-3-phosphate acyltransferase (C16:1), encoded by plsY [WP_005528783_1].
- 1-hexadec-9-enoyl-sn-glycerol 3-phosphate + Cis-hexadec-9-enoyl-[acyl-carrier protein] (n-C16:1) → Acyl carrier protein + 1,2-dihexadec-9-enoyl-sn-glycerol 3-phosphate in the cytosol. 1-hexadec-7-enoyl-sn-glycerol 3-phosphate O-acyltransferase (n-C16:1) (EC 2.3.1.51), encoded by WP_012128973.1.
- CTP + H+ + 1,2-dihexadec-9-enoyl-sn-glycerol 3-phosphate → CDP-1,2-dihexadec-9-enoylglycerol + Diphosphate in the cytosol. CDP-diacylglycerol synthetase (n-C16:1) (EC 2.7.7.41), encoded by C1N50_RS04180 [WP_012128695_1].
- CDP-1,2-dihexadec-9-enoylglycerol + Glycerol 3-phosphate → CMP + H+ + Phosphatidylglycerophosphate (dihexadec-9-enoyl, n-C16:1) in the cytosol. Phosphatidylglycerol synthase (n-C16:1) (EC 2.7.8.5), encoded by pgsA [WP_005530466_1].
- H2O + Phosphatidylglycerophosphate (dihexadec-9-enoyl, n-C16:1) → Phosphatidylglycerol (dihexadec-9-enoyl, n-C16:1) + Phosphate in the cytosol. Phosphatidylglycerol phosphate phosphatase (n-C16:1) (EC 3.1.3.27), encoded by WP_012127161.1 or WP_012130200.1.
- CDP-1,2-dihexadec-9-enoylglycerol + L-Serine → CMP + H+ + Phosphatidylserine (dihexadec-9-enoyl, n-C16:1) in the cytosol. Phosphatidylserine syntase (n-C16:1) (EC 2.7.8.8), encoded by pssA [WP_012126555_1].
- H+ + Phosphatidylserine (dihexadec-9-enoyl, n-C16:1) → CO2 + Phosphatidylethanolamine (dihexadec-9enoyl, n-C16:1) in the cytosol. Phosphatidylserine decarboxylase (n-C16:1) (EC 4.1.1.65), encoded by WP_012126480.1.
- H2O + 1,2-dihexadec-9-enoyl-sn-glycerol 3-phosphate → 1,2-Diacyl-sn-glycerol (dihexadec-9-enoyl, n-C16:1) + Phosphate in the cytosol. Phosphatidate phosphatase (n-C16:1), encoded by WP_012130200.1.
- 1,2-Diacyl-sn-glycerol (dihexadec-9-enoyl, n-C16:1) + ATP → ADP + H+ + 1,2-dihexadec-9-enoyl-sn-glycerol 3-phosphate in the cytosol. Diacylglycerol kinase (n-C16:1), encoded by WP_011999519.1 or WP_012126820.1.
- H2O + Hexadecanoyl-phosphate (n-C16:1) → 2 H+ + Hexadecenoate (n-C16:1) + Phosphate in the cytosol. Acylphosphatase (C16:1), encoded by WP_005532394.1.
- 2-Acyl-sn-glycero-3-phosphoethanolamine (n-C16:1) + ATP + Hexadecenoate (n-C16:1) → AMP + Phosphatidylethanolamine (dihexadec-9enoyl, n-C16:1) + Diphosphate in the cytosol. 2-acyl-glycerophospho-ethanolamine acyltransferase (n-C16:1), encoded by WP_012127327.1.
- 2-Acyl-sn-glycero-3-phosphoglycerol (n-C16:1) + ATP + Hexadecenoate (n-C16:1) → AMP + Phosphatidylglycerol (dihexadec-9-enoyl, n-C16:1) + Diphosphate in the cytosol. 2-acyl-glycerophospho-glycerol acyltransferase (n-C16:1), encoded by WP_012127327.1.
- H+ + Octadecanoyl-ACP (n-C18:0ACP) + Phosphate → Acyl carrier protein + Octadecanoyl-phosphate (n-C18:0) in the cytosol. Acyl-(acyl carrier protein):phosphate acyltransferase (C18:0), encoded by acpP [WP_004406112_1] and plsX [WP_038889875_1].
- Glycerol 3-phosphate + Octadecanoyl-phosphate (n-C18:0) → 1-octadecanoyl-sn-glycerol 3-phosphate + H+ + Phosphate in the cytosol. Acyl-phosphate:glycerol-3-phosphate acyltransferase (C18:0), encoded by plsY [WP_005528783_1].
- 1-octadecanoyl-sn-glycerol 3-phosphate + Octadecanoyl-ACP (n-C18:0ACP) → Acyl carrier protein + 1,2-dioctadecanoyl-sn-glycerol 3-phosphate in the cytosol. 1-octadecanoyl-sn-glycerol 3-phosphate O-acyltransferase (n-C18:0) (EC 2.3.1.51), encoded by WP_012128973.1.
- CTP + H+ + 1,2-dioctadecanoyl-sn-glycerol 3-phosphate → CDP-1,2-dioctadecanoylglycerol + Diphosphate in the cytosol. CDP-diacylglycerol synthetase (n-C18:0) (EC 2.7.7.41), encoded by C1N50_RS04180 [WP_012128695_1].
- CDP-1,2-dioctadecanoylglycerol + Glycerol 3-phosphate → CMP + H+ + Phosphatidylglycerophosphate (dioctadecanoyl, n-C18:0) in the cytosol. Phosphatidylglycerol synthase (n-C18:0) (EC 2.7.8.5), encoded by pgsA [WP_005530466_1].
- H2O + Phosphatidylglycerophosphate (dioctadecanoyl, n-C18:0) → Phosphatidylglycerol (dioctadecanoyl, n-C18:0) + Phosphate in the cytosol. Phosphatidylglycerol phosphate phosphatase (n-C18:0) (EC 3.1.3.27), encoded by WP_012127161.1 or WP_012130200.1.
- CDP-1,2-dioctadecanoylglycerol + L-Serine → CMP + H+ + Phosphatidylserine (dioctadecanoyl, n-C18:0) in the cytosol. Phosphatidylserine syntase (n-C18:0) (EC 2.7.8.8), encoded by pssA [WP_012126555_1].
- H+ + Phosphatidylserine (dioctadecanoyl, n-C18:0) → CO2 + Phosphatidylethanolamine (dioctadecanoyl, n-C18:0) in the cytosol. Phosphatidylserine decarboxylase (n-C18:0) (EC 4.1.1.65), encoded by WP_012126480.1.
- H2O + 1,2-dioctadecanoyl-sn-glycerol 3-phosphate → 1,2-Diacyl-sn-glycerol (dioctadecanoyl, n-C18:0) + Phosphate in the cytosol. Phosphatidate phosphatase (n-C18:0), encoded by WP_012130200.1.
- 1,2-Diacyl-sn-glycerol (dioctadecanoyl, n-C18:0) + ATP → ADP + H+ + 1,2-dioctadecanoyl-sn-glycerol 3-phosphate in the cytosol. Diacylglycerol kinase (n-C18:0), encoded by WP_011999519.1 or WP_012126820.1.
- H2O + Octadecanoyl-phosphate (n-C18:0) → 2 H+ + Octadecanoate (n-C18:0) + Phosphate in the cytosol. Acylphosphatase (C18:0), encoded by WP_005532394.1.
- 2-Acyl-sn-glycero-3-phosphoethanolamine (n-C18:0) + ATP + Octadecanoate (n-C18:0) → AMP + Phosphatidylethanolamine (dioctadecanoyl, n-C18:0) + Diphosphate in the cytosol. 2-acyl-glycerophospho-ethanolamine acyltransferase (n-C18:0) (EC 2.3.1.40), encoded by WP_012127327.1.
- 2-Acyl-sn-glycero-3-phosphoglycerol (n-C18:0) + ATP + Octadecanoate (n-C18:0) → AMP + Phosphatidylglycerol (dioctadecanoyl, n-C18:0) + Diphosphate in the cytosol. 2-acyl-glycerophospho-glycerol acyltransferase (n-C18:0), encoded by WP_012127327.1.
- H+ + Cis-octadec-11-enoyl-[acyl-carrier protein] (n-C18:1) + Phosphate → Acyl carrier protein + Octadecanoyl-phosphate (n-C18:1) in the cytosol. Acyl-(acyl carrier protein):phosphate acyltransferase (C18:1), encoded by acpP [WP_004406112_1] and plsX [WP_038889875_1].
- Glycerol 3-phosphate + Octadecanoyl-phosphate (n-C18:1) → 1-octadec-11-enoyl-sn-glycerol 3-phosphate + H+ + Phosphate in the cytosol. Acyl-phosphate:glycerol-3-phosphate acyltransferase (C18:1), encoded by plsY [WP_005528783_1].
- 1-octadec-11-enoyl-sn-glycerol 3-phosphate + Cis-octadec-11-enoyl-[acyl-carrier protein] (n-C18:1) → Acyl carrier protein + 1,2-dioctadec-11-enoyl-sn-glycerol 3-phosphate in the cytosol. 1-octadec-7-enoyl-sn-glycerol 3-phosphate O-acyltransferase (n-C18:1) (EC 2.3.1.51), encoded by WP_012128973.1.
- CTP + H+ + 1,2-dioctadec-11-enoyl-sn-glycerol 3-phosphate → CDP-1,2-dioctadec-11-enoylglycerol + Diphosphate in the cytosol. CDP-diacylglycerol synthetase (n-C18:1) (EC 2.7.7.41), encoded by C1N50_RS04180 [WP_012128695_1].
- CDP-1,2-dioctadec-11-enoylglycerol + Glycerol 3-phosphate → CMP + H+ + Phosphatidylglycerophosphate (dioctadec-11-enoyl, n-C18:1) in the cytosol. Phosphatidylglycerol synthase (n-C18:1) (EC 2.7.8.5), encoded by pgsA [WP_005530466_1].
- H2O + Phosphatidylglycerophosphate (dioctadec-11-enoyl, n-C18:1) → Phosphatidylglycerol (dioctadec-11-enoyl, n-C18:1) + Phosphate in the cytosol. Phosphatidylglycerol phosphate phosphatase (n-C18:1) (EC 3.1.3.27), encoded by WP_012127161.1 or WP_012130200.1.
- CDP-1,2-dioctadec-11-enoylglycerol + L-Serine → CMP + H+ + Phosphatidylserine (dioctadec-11-enoyl, n-C18:1) in the cytosol. Phosphatidylserine syntase (n-C18:1) (EC 2.7.8.8), encoded by pssA [WP_012126555_1].
- H+ + Phosphatidylserine (dioctadec-11-enoyl, n-C18:1) → CO2 + Phosphatidylethanolamine (dioctadec-11-enoyl, n-C18:1) in the cytosol. Phosphatidylserine decarboxylase (n-C18:1) (EC 4.1.1.65), encoded by WP_012126480.1.
- H2O + 1,2-dioctadec-11-enoyl-sn-glycerol 3-phosphate → 1,2-Diacyl-sn-glycerol (dioctadec-11-enoyl, n-C18:1) + Phosphate in the cytosol. Phosphatidate phosphatase (n-C18:1), encoded by WP_012130200.1.
- 1,2-Diacyl-sn-glycerol (dioctadec-11-enoyl, n-C18:1) + ATP → ADP + H+ + 1,2-dioctadec-11-enoyl-sn-glycerol 3-phosphate in the cytosol. Diacylglycerol kinase (n-C18:1), encoded by WP_011999519.1 or WP_012126820.1.
- H2O + Octadecanoyl-phosphate (n-C18:1) → 2 H+ + Octadecenoate (n-C18:1) + Phosphate in the cytosol. Acylphosphatase (C18:1), encoded by WP_005532394.1.
- 2-Acyl-sn-glycero-3-phosphoethanolamine (n-C18:1) + ATP + Octadecenoate (n-C18:1) → AMP + Phosphatidylethanolamine (dioctadec-11-enoyl, n-C18:1) + Diphosphate in the cytosol. 2-acyl-glycerophospho-ethanolamine acyltransferase (n-C18:1), encoded by WP_012127327.1.
- 2-Acyl-sn-glycero-3-phosphoglycerol (n-C18:1) + ATP + Octadecenoate (n-C18:1) → AMP + Phosphatidylglycerol (dioctadec-11-enoyl, n-C18:1) + Diphosphate in the cytosol. 2-acyl-glycerophospho-glycerol acyltransferase (n-C18:1), encoded by WP_012127327.1.
- Dihydroxyacetone phosphate + H+ + NADPH → Glycerol 3-phosphate + NADP+ in the cytosol. Glycerol-3-phosphate dehydrogenase (NADP) (EC 1.1.1.94), encoded by WP_005425056.1.
- Dodecanoyl-ACP (n-C12:0ACP) + Glycerol 3-phosphate → 1-dodecanoyl-sn-glycerol 3-phosphate + Acyl carrier protein in the cytosol. Glycerol-3-phosphate acyltransferase (C12:0) (EC 2.3.1.15), encoded by WP_021017945.1 or (acpP [WP_004406112_1] and WP_021017945.1).
- Glycerol 3-phosphate + Myristoyl-ACP (n-C14:0ACP) → 1-tetradecanoyl-sn-glycerol 3-phosphate + Acyl carrier protein in the cytosol. Glycerol-3-phosphate acyltransferase (C14:0) (EC 2.3.1.15), encoded by WP_021017945.1 or (acpP [WP_004406112_1] and WP_021017945.1).
- Glycerol 3-phosphate + Cis-tetradec-7-enoyl-[acyl-carrier protein] (n-C14:1) → 1-tetradec-7-enoyl-sn-glycerol 3-phosphate + Acyl carrier protein in the cytosol. Glycerol-3-phosphate acyltransferase (C14:1) (EC 2.3.1.15), encoded by WP_021017945.1 or (acpP [WP_004406112_1] and WP_021017945.1).
- Glycerol 3-phosphate + Palmitoyl-ACP (n-C16:0ACP) → 1-hexadecanoyl-sn-glycerol 3-phosphate + Acyl carrier protein in the cytosol. Glycerol-3-phosphate acyltransferase (C16:0) (EC 2.3.1.15), encoded by WP_021017945.1 or (acpP [WP_004406112_1] and WP_021017945.1).
- Glycerol 3-phosphate + Cis-hexadec-9-enoyl-[acyl-carrier protein] (n-C16:1) → 1-hexadec-9-enoyl-sn-glycerol 3-phosphate + Acyl carrier protein in the cytosol. Glycerol-3-phosphate acyltransferase (C16:1) (EC 2.3.1.15), encoded by WP_021017945.1 or (acpP [WP_004406112_1] and WP_021017945.1).
- Glycerol 3-phosphate + Octadecanoyl-ACP (n-C18:0ACP) → 1-octadecanoyl-sn-glycerol 3-phosphate + Acyl carrier protein in the cytosol. Glycerol-3-phosphate acyltransferase (C18:0) (EC 2.3.1.15), encoded by WP_021017945.1 or (acpP [WP_004406112_1] and WP_021017945.1).
- Glycerol 3-phosphate + Cis-octadec-11-enoyl-[acyl-carrier protein] (n-C18:1) → 1-octadec-11-enoyl-sn-glycerol 3-phosphate + Acyl carrier protein in the cytosol. Glycerol-3-phosphate acyltransferase (C18:1) (EC 2.3.1.15), encoded by WP_021017945.1 or (acpP [WP_004406112_1] and WP_021017945.1).
- Sn-Glycero-3-phosphocholine + H2O → Choline + Glycerol 3-phosphate + H+ in the cytosol. Glycerophosphodiester phosphodiesterase (Glycerophosphocholine) (EC 3.1.4.46), encoded by WP_012128752.1 or WP_012129847.1 or WP_012130148.1.
- Sn-Glycero-3-phosphocholine + H2O → Choline + Glycerol 3-phosphate + H+ in the periplasm. Glycerophosphodiester phosphodiesterase (Glycerophosphocholine) (EC 3.1.4.46), encoded by WP_012128752.1.
- Glycerophosphoserine + H2O → Glycerol 3-phosphate + H+ + L-Serine in the cytosol. Glycerophosphodiester phosphodiesterase (Glycerophosphoserine) (EC 3.1.4.46), encoded by WP_012128752.1 or WP_012129847.1 or WP_012130148.1.
- Glycerophosphoserine + H2O → Glycerol 3-phosphate + H+ + L-Serine in the periplasm. Glycerophosphodiester phosphodiesterase (Glycerophosphoserine) (EC 3.1.4.46), encoded by WP_012128752.1.
- Sn-Glycero-3-phospho-1-inositol + H2O → Glycerol 3-phosphate + H+ + Myo-Inositol in the cytosol. Glycerophosphodiester phosphodiesterase (Glycerophosphoinositol) (EC 3.1.4.44), encoded by WP_012128752.1 or WP_012129847.1 or WP_012130148.1.
- Sn-Glycero-3-phospho-1-inositol + H2O → Glycerol 3-phosphate + H+ + Myo-Inositol in the periplasm. Glycerophosphodiester phosphodiesterase (Glycerophosphoinositol) (EC 3.1.4.44), encoded by WP_012128752.1.
- 2-dodecanoyl-sn-glycerol 3-phosphate + H2O → Dodecanoate (n-C12:0) + Glycerol 3-phosphate + 2 H+ in the cytosol. Lysophospholipase L2 (2-acylglycerophosphotidate, n-C12:0) (EC 3.1.1.5), encoded by WP_012126586.1.
- 2-tetradecanoyl-sn-glycerol 3-phosphate + H2O → Glycerol 3-phosphate + 2 H+ + Tetradecanoate (n-C14:0) in the cytosol. Lysophospholipase L2 (2-acylglycerophosphotidate, n-C14:0) (EC 3.1.1.5), encoded by WP_012126586.1.
- 2-tetradec-7-enoyl-sn-glycerol 3-phosphate + H2O → Glycerol 3-phosphate + 2 H+ + Tetradecenoate (n-C14:1) in the cytosol. Lysophospholipase L2 (2-acylglycerophosphotidate, n-C14:1) (EC 3.1.1.5), encoded by WP_012126586.1.
- 2-hexadecanoyl-sn-glycerol 3-phosphate + H2O → Glycerol 3-phosphate + 2 H+ + Hexadecanoate (n-C16:0) in the cytosol. Lysophospholipase L2 (2-acylglycerophosphotidate, n-C16:0) (EC 3.1.1.5), encoded by WP_012126586.1.

Subsystem: Glycerophospholipid metabolism